Th1_Cell_SpecificModel (HelikarLab/COMO): Fatty acid oxidation (part 1 of 2)
Organism: Homo sapiens
209 reactions and 47 genes.

1. Formation of 7-Hydroxy-Octanoate
   H+ + NADPH + Oxygen + Octanoate (N-C8:0) => 7-Hydroxy-Octanoate + H2O + NADP+  (cytoplasm)
   Note: Three new metabolites of medium-chain fatty acid oxidation, 3-, 6- and 7-hydroxyoctanoyl beta-D-glucuronide, were identified in the urine of six infants who were fed a diet enriched in medium-chain triglycerides (MCT). Glucuronides were extracted from the urine by organic solvent extraction with ethyl acetate and by solid-phase extraction on Sep-Pak C18 cartridges. The compounds of interest were also purified from the organic solvent extract by preparative one-dimensional thin-layer chromatography. Cleavage of the glucuronides was achieved by either alkaline hydrolysis or enzymatic hydrolysis 

2. Carnitine Transferase, EC 2.3.1.21
   Ocosatetraenoylcarnitine + CoA + 4 H+ => Adrenoyl Coenzyme A + L-Carnitine  (mitochondrion)

3. Beta Oxidation of Long Chain Fatty Acid, EC 4.2.1.74
   Adrenoyl Coenzyme A + CoA + FAD + H2O + NAD+ => Acetyl Coenzyme A + Arachidonoyl Coenzyme A + FADH2 + H+ + NADH  (mitochondrion)
   Genes: ACADM or ACADS
   Note: _1 round beta ox peroxisomal (very long chain FA) c22:4,n-6 -> c20:4, n-6 - final '6' in abbreviation indicates omega6 FA 4 step FAO lumped for 2 rounds  also includes EC 1.1.1.35, 1.1.1.211, 1.3.3.6, 4.2.1.17, 4.2.1.74 NJ

4. Carnitine O-Aceyltransferase, Mitochondrial, EC 2.3.1.7
   O-Acetylcarnitine + CoA <=> Acetyl Coenzyme A + L-Carnitine  (mitochondrion)
   Genes: CRAT

5. Transport of Butyryl Carnitine in the Mitochondrial Matrix for Final Hydrolysis
   Butyryl Carnitine + CoA <=> Butanoyl Coenzyme A + L-Carnitine  (mitochondrion)
   Genes: CPT2
   Note: CPT-2 reaction

6. 2, 6 Dimethylheptanoly Coenzyme A Carnitine Transferase
   CoA + 2,6 Dimethylheptanoyl Carnitine <=> L-Carnitine + 2,6 Dimethylheptanoyl Coenzyme A  (mitochondrion)
   Note: made reversible since Keq ~ 0.6. dmhptcoa is  a special case because its biochemical fate has not be elucidated. NJ

7. Dmnoncrncpt2
   CoA + 4,8-Dimethylnonanoyl Carnitine <=> L-Carnitine + 4,8 Dimethylnonanoyl Coenzyme A  (mitochondrion)

8. Beta Oxidation of Long Chain Fatty Acid, EC 1.3.99.3
   CoA + 4,8 Dimethylnonanoyl Coenzyme A + H2O + NAD+ => Acetyl Coenzyme A + 2,6 Dimethylheptanoyl Coenzyme A + H+ + NADH  (mitochondrion)
   Genes: ACADM
   Note: TV Other enzymes: 1.3.3.6, 4.2.1.74, 4.2.1.17, 1.1.1.35, 1.1.1.211 1 round of beta ox of branched chain FA from peroxisome NJ

9. Beta Oxidation of Long Chain Fatty Acid, EC 1.3.99.3
   Arachidonoyl Coenzyme A + 9 CoA + 5 FAD + 9 H2O + 9 NAD+ => 10 Acetyl Coenzyme A + 5 FADH2 + 9 H+ + 9 NADH  (mitochondrion)
   Genes: ACADS or ACADM
   Note: TV Other enzymes: 1.3.3.6, 4.2.1.74, 4.2.1.17, 1.1.1.35, 1.1.1.211

10. Enoyl Coenzyme A Hydratase, EC 4.2.1.17, 1.1.1.35, 1.1.1.211, 1.3.8.7, 1.3.8.8, 1.3.8.9, 2.3.1.16
   Adrenoyl Coenzyme A + 10 CoA + 6 FAD + 10 H2O + 10 NAD+ => 11 Acetyl Coenzyme A + 6 FADH2 + 10 H+ + 10 NADH  (mitochondrion)
   Genes: ACAA1 or HSD17B10 or ACADVL or HADHA or ACADL or ACADM or ECHS1 or HADHB or HADH or ACAA2 or ACAD9

11. C160 Transport into the Mitochondria, EC 2.3.1.21
   CoA + L-Palmitoylcarnitine => L-Carnitine + Palmitoyl Coenzyme A (N-C16:0 Coenzyme A)  (mitochondrion)
   Genes: CPT2 or CPT1A

12. Beta Oxidation of Long Chain Fatty Acid, EC 1.3.99.3
   7 CoA + 7 FAD + 7 H2O + 7 NAD+ + Palmitoyl Coenzyme A (N-C16:0 Coenzyme A) => 8 Acetyl Coenzyme A + 7 FADH2 + 7 H+ + 7 NADH  (mitochondrion)
   Genes: ACADM or ACADS
   Note: TV Other enzymes: 1.3.3.6, 4.2.1.74, 4.2.1.17, 1.1.1.35, 1.1.1.211

13. Beta Oxidation of Long Chain Fatty Acid, EC 4.2.1.74
   4 CoA + 4 FAD + 4 H2O + 4 NAD+ + Palmitoyl Coenzyme A (N-C16:0 Coenzyme A) => 4 Acetyl Coenzyme A + 4 FADH2 + 4 H+ + 4 NADH + Octanoyl Coenzyme A (N-C8:0 Coenzyme A)  (mitochondrion)
   Genes: ACADS or ACADM
   Note: _4 rounds of beta ox c16:0 -> c8:0, 4 step FAO lumped for 2 rounds  also includes EC 1.1.1.35, 1.1.1.211, 1.3.3.6, 4.2.1.17, 4.2.1.74 NJ

14. Beta Oxidation of Med/Long Chain Fatty Acid, EC 1.3.99.3
   3 CoA + 3 FAD + 3 H2O + 3 NAD+ + Octanoyl Coenzyme A (N-C8:0 Coenzyme A) => 4 Acetyl Coenzyme A + 3 FADH2 + 3 H+ + 3 NADH  (mitochondrion)
   Genes: ACADS or ACADM
   Note: TDV (9/7/2004) Other enzymes: 1.3.3.6, 4.2.1.74, 4.2.1.17, 1.1.1.35, 1.1.1.211

15. Medium-Chain Acyl Coenzyme A Dehydrogenase, EC 1.3.8.7, 1.3.99.-
   FAD + Octanoyl Coenzyme A (N-C8:0 Coenzyme A) => (2E)-Octenoyl Coenzyme A + FADH2  (mitochondrion)
   Genes: ACADM or ACAD9

16. Trans-Oct-2-Enoyl Coenzyme A Reductase, EC 1.3.1.38
   (2E)-Octenoyl Coenzyme A + NADPH => 3 H+ + NADP+ + Octanoyl Coenzyme A (N-C8:0 Coenzyme A)  (mitochondrion)
   Genes: PECR or MECR

17. Fatty Acid Beta Oxidation (C16->C14), Mitochondrial
   CoA + FAD + H2O + NAD+ + Palmitoyl Coenzyme A (N-C16:0 Coenzyme A) => Acetyl Coenzyme A + FADH2 + H+ + NADH + Myristoyl Coenzyme A  (mitochondrion)
   Genes: (ACADVL) and (HADHA) and (HADHB)
   Note: mitochondrial beta oxidation

18. Beta Oxidation of Long Chain Fatty Acid, EC 1.3.99.3
   6 CoA + 6 FAD + 6 H2O + 6 NAD+ + Myristoyl Coenzyme A => 7 Acetyl Coenzyme A + 6 FADH2 + 6 H+ + 6 NADH  (mitochondrion)
   Genes: ACADS or ACADM
   Note: TV Other enzymes: 1.3.3.6, 4.2.1.74, 4.2.1.17, 1.1.1.35, 1.1.1.211

19. Fatty Acid Beta Oxidation (C14->C12), Mitochondrial
   CoA + FAD + H2O + NAD+ + Myristoyl Coenzyme A => Acetyl Coenzyme A + Lauroyl Coenzyme A + FADH2 + H+ + NADH  (mitochondrion)
   Genes: (ACADVL) and (HADHA) and (HADHB)
   Note: mitochondrial beta oxidation.

20. Medium-Chain Acyl Coenzyme A Dehydrogenase, EC 1.3.8.7, 1.3.8.8, 1.3.8.9, 1.3.99.-
   Lauroyl Coenzyme A + FAD => Trans-Dodec-2-Enoyl Coenzyme A + FADH2  (mitochondrion)
   Genes: ACADVL or ACADL or ACADM or ACAD9

21. Dodecenoyl-Coenzyme A Delta Isomerase, EC 5.3.3.8
   Trans-Dodec-2-Enoyl Coenzyme A <=> Cis-Dodec-3-Enoyl Coenzyme A  (mitochondrion)
   Genes: ECI1 or ECI2

22. Trans-Dodec-2-Enoyl Coenzyme A Reductase, EC 1.3.1.38
   Trans-Dodec-2-Enoyl Coenzyme A + H+ + NADPH => Lauroyl Coenzyme A + NADP+  (mitochondrion)
   Genes: PECR or MECR

23. Medium-Chain Acyl Coenzyme A Dehydrogenase, EC 1.3.8.7, 1.3.8.8, 1.3.8.9, 1.3.99.-
   FAD + Myristoyl Coenzyme A => (2E)-Tetradecenoyl Coenzyme A + FADH2  (mitochondrion)
   Genes: ACADVL or ACADL or ACADM or ACAD9

24. Trans-Tetradec-2-Enoyl Coenzyme A Reductase, EC 1.3.1.38
   (2E)-Tetradecenoyl Coenzyme A + H+ + NADPH => NADP+ + Myristoyl Coenzyme A  (mitochondrion)
   Genes: PECR or MECR

25. Medium-Chain Acyl Coenzyme A Dehydrogenase, EC 1.3.8.7, 1.3.8.8, 1.3.8.9, 1.3.99.-
   FAD + Palmitoyl Coenzyme A (N-C16:0 Coenzyme A) => FADH2 + Trans-Hexadec-2-Enoyl Coenzyme A  (mitochondrion)
   Genes: ACADVL or ACADL or ACADM or ACAD9

26. Beta Oxidation Fatty Acid, EC 4.2.1.74
   4 CoA + 3 FAD + 4 H2O + Trans-Hexadec-2-Enoyl Coenzyme A + 4 NAD+ => 4 Acetyl Coenzyme A + 3 FADH2 + 4 H+ + 4 NADH + Octanoyl Coenzyme A (N-C8:0 Coenzyme A)  (mitochondrion)
   Genes: ACADM or ACADS
   Note: _4 rounds of beta ox, 1 loss of degree of unsat -> only 3 fad oxidized c16:1 -> c8:0 4 step FAO lumped for 2 rounds  also includes EC 1.1.1.35, 1.1.1.211, 1.3.3.6, 4.2.1.17, 4.2.1.74 NJ

27. Trans-Hexadec-2-Enoyl Coenzyme A Reductase, EC 1.3.1.38
   H+ + Trans-Hexadec-2-Enoyl Coenzyme A + NADPH => NADP+ + Palmitoyl Coenzyme A (N-C16:0 Coenzyme A)  (mitochondrion)
   Genes: PECR or MECR

28. Palmitoyl Coenzyme A:Oxygen 2-Oxidoreductase, EC 1.3.99.3
   Palmitoyl Coenzyme A (N-C16:0 Coenzyme A) + Ubiquinone-10 => Trans-Hexadec-2-Enoyl Coenzyme A + Ubiquinol-10  (mitochondrion)
   Genes: ACADVL or ACOX3 or ACADL or ACADM or ACOX1

29. Transport of Hexadecenoyl Coenzyme A into Mitochondrial Matrix, EC 2.3.1.21
   CoA + Palmitoleoyl-Carnitine => L-Carnitine + Palmitoleyl Coenzyme A  (mitochondrion)

30. Beta Oxidation Fatty Acid, EC 4.2.1.74
   4 CoA + 3 FAD + 4 H2O + Palmitoleyl Coenzyme A + 4 NAD+ => 4 Acetyl Coenzyme A + 3 FADH2 + 4 H+ + 4 NADH + Octanoyl Coenzyme A (N-C8:0 Coenzyme A)  (mitochondrion)
   Genes: ACADS or ACADM
   Note: _4 rounds of beta ox, 1 loss of degree of unsat -> only 3 fad oxidized c16:1 -> c8:0 4 step FAO lumped for 2 rounds  also includes EC 1.1.1.35, 1.1.1.211, 1.3.3.6, 4.2.1.17, 4.2.1.74 NJ

31. C161 Transport into the Mitochondria, EC 2.3.1.21
   CoA + Trans-Hexadec-2-Enoyl Carnitine => L-Carnitine + Trans-Hexadec-2-Enoyl Coenzyme A  (mitochondrion)

32. Carnitine O-Stearoyl Transferase, EC 2.3.1.21
   CoA + O-Octadecanoyl-R-Carnitine => L-Carnitine + Stearoyl Coenzyme A (N-C18:0 Coenzyme A)  (mitochondrion)

33. Beta Oxidation of Long Chain Fatty Acid, EC 1.3.99.3
   CoA + FAD + H2O + NAD+ + Stearoyl Coenzyme A (N-C18:0 Coenzyme A) => Acetyl Coenzyme A + FADH2 + H+ + NADH + Palmitoyl Coenzyme A (N-C16:0 Coenzyme A)  (mitochondrion)
   Genes: ACADM or ACADS
   Note: TV Other enzymes: 1.3.3.6, 4.2.1.74, 4.2.1.17, 1.1.1.35, 1.1.1.211

34. Medium-Chain Acyl Coenzyme A Dehydrogenase, EC 1.3.8.7, 1.3.8.8, 1.3.8.9, 1.3.99.-
   FAD + Stearoyl Coenzyme A (N-C18:0 Coenzyme A) => FADH2 + (2E)-Octadecenoyl Coenzyme A  (mitochondrion)
   Genes: ACADVL or ACADL or ACADM or ACAD9

35. Beta Oxidation Fatty Acid, EC 4.2.1.74
   5 CoA + 4 FAD + 5 H2O + 5 NAD+ + (2E)-Octadecenoyl Coenzyme A => 5 Acetyl Coenzyme A + 4 FADH2 + 5 H+ + 5 NADH + Octanoyl Coenzyme A (N-C8:0 Coenzyme A)  (mitochondrion)
   Genes: ACADS or ACADM
   Note: _5 rounds of beta ox, 1 loss of degree of unsat -> 4 fad oxidized c18:1 -> c8:0 4 step FAO lumped for 2 rounds  also includes EC 1.1.1.35, 1.1.1.211, 1.3.3.6, 4.2.1.17, 4.2.1.74 NJ

36. Enoyl Coenzyme A Hydratase, EC 4.2.1.17
   H2O + (2E)-Octadecenoyl Coenzyme A => 3-Hydroxyoctadecanoyl Coenzyme A  (mitochondrion)
   Genes: HADHA or ECHS1

37. 3-Hydroxyacyl Coenzyme A Dehydrogenase, EC 1.1.1.35, 1.1.1.211
   3-Hydroxyoctadecanoyl Coenzyme A + NAD+ => 3-Oxooctadecanoyl Coenzyme A + H+ + NADH  (mitochondrion)
   Genes: HSD17B10 or HADHA or HADH

38. Acetyl Coenzyme A C-Acyltransferase, EC 2.3.1.16, 1.1.1.211
   3-Oxooctadecanoyl Coenzyme A + CoA => Acetyl Coenzyme A + Palmitoyl Coenzyme A (N-C16:0 Coenzyme A)  (mitochondrion)
   Genes: HADHA or HADHB or ACAA2

39. Transport of Octadecenoyl Coenzyme A into Mitochondrial Matrix, EC 2.3.1.21
   CoA + L-Oleoylcarnitine => L-Carnitine + Octadecenoyl Coenzyme A (N-C18:1 Coenzyme A)  (mitochondrion)

40. Beta Oxidation Fatty Acid, EC 4.2.1.74
   5 CoA + 4 FAD + 5 H2O + 5 NAD+ + Octadecenoyl Coenzyme A (N-C18:1 Coenzyme A) => 5 Acetyl Coenzyme A + 4 FADH2 + 5 H+ + 5 NADH + Octanoyl Coenzyme A (N-C8:0 Coenzyme A)  (mitochondrion)
   Genes: ACADM or ACADS
   Note: _5 rounds of beta ox, 1 loss of degree of unsat -> 4 fad oxidized c18:1 -> c8:0 4 step FAO lumped for 2 rounds  also includes EC 1.1.1.35, 1.1.1.211, 1.3.3.6, 4.2.1.17, 4.2.1.74 NJ

41. Arachidonic Acid Transport into the Mitochondria, EC 2.3.1.21
   C20:4 Carnitine + CoA => Arachidonoyl Coenzyme A + L-Carnitine  (mitochondrion)
   Note: TDV C20:4 transport

42. C226 Transport into the Mitochondria
   Docosahexaenoylcarnitine + CoA + 4 H+ => Cervonyl Coenzyme A + L-Carnitine  (mitochondrion)

43. Beta Oxidation of Long Chain Fatty Acid, EC 1.3.99.3
   Cervonyl Coenzyme A + 10 CoA + 4 FAD + 10 H2O + 10 NAD+ => 11 Acetyl Coenzyme A + 4 FADH2 + 10 H+ + 10 NADH  (mitochondrion)
   Genes: ACADS or ACADM
   Note: TV Other enzymes: 1.3.3.6, 4.2.1.74, 4.2.1.17, 1.1.1.35, 1.1.1.211

44. Beta Oxidation of Long Chain Fatty Acid, EC 4.2.1.74
   Cervonyl Coenzyme A + CoA + H2O + NAD+ => Acetyl Coenzyme A + H+ + NADH + Eicosa-5,8,11,14,17-All-Cis-Pentaenoyl Coenzyme A  (mitochondrion)
   Genes: ACADS or ACADM
   Note: _1 round of beta-oxidation, loses degree of desat, so no fad peroxisomal (very long chain FA) c22:6,n-3 -> c20:5, n-3 4 step FAO lumped also includes EC 1.1.1.35, 1.1.1.211, 1.3.3.6, 4.2.1.17, 4.2.1.74 NJ

45. Beta Oxidation of Fatty Acid, EC 4.2.1.74
   CoA + H2O + NAD+ + Eicosa-5,8,11,14,17-All-Cis-Pentaenoyl Coenzyme A => Acetyl Coenzyme A + H+ + NADH + Stearidonoyl Coenzyme A  (mitochondrion)
   Genes: ACADM or ACADS
   Note: _1 round beta ox, 1 degree loss of sat -> no fad oxidation peroxisomal (very long chain FA) c20:5,n-3 -> c18:4, n-3 - final '3' in abbreviation indicates omega3 FA 4 step FAO lumped for 2 rounds  also includes EC 1.1.1.35, 1.1.1.211, 1.3.3.6, 4.2.1.17, 4.2.1.74 NJ

46. Beta Oxidation of Fatty Acid, EC 4.2.1.74
   5 CoA + FAD + 5 H2O + 5 NAD+ + Stearidonoyl Coenzyme A => 5 Acetyl Coenzyme A + FADH2 + 5 H+ + 5 NADH + Octanoyl Coenzyme A (N-C8:0 Coenzyme A)  (mitochondrion)
   Genes: ACADM or ACADS
   Note: _5 rounds of beta ox, 4 degrees loss of saturation -> only 1 fad oxidized to fadh2 peroxisomal (very long chain FA) c18:4,n-6 -> c8:0, 4 step FAO lumped for 2 rounds  also includes EC 1.1.1.35, 1.1.1.211, 1.3.3.6, 4.2.1.17, 4.2.1.74 NJ

47. Enoyl Coenzyme A Hydratase, EC 4.2.1.17, 1.1.1.35, 1.1.1.211, 1.3.8.7, 1.3.8.8, 1.3.8.9, 2.3.1.16
   8 CoA + 4 FAD + 8 H2O + 8 NAD+ + Stearidonoyl Coenzyme A => 9 Acetyl Coenzyme A + 4 FADH2 + 8 H+ + 8 NADH  (mitochondrion)
   Genes: ACAA1 or HSD17B10 or ACADVL or HADHA or ACADL or ACADM or ECHS1 or HADHB or HADH or ACAA2 or ACAD9

48. Enoyl Coenzyme A Hydratase, EC 4.2.1.17, 1.1.1.35, 1.1.1.211, 1.3.8.7, 1.3.8.8, 1.3.8.9, 2.3.1.16
   9 CoA + 4 FAD + 9 H2O + 9 NAD+ + Eicosa-5,8,11,14,17-All-Cis-Pentaenoyl Coenzyme A => 10 Acetyl Coenzyme A + 4 FADH2 + 9 H+ + 9 NADH  (mitochondrion)
   Genes: ACAA1 or HSD17B10 or ACADVL or HADHA or ACADL or ACADM or ECHS1 or HADHB or HADH or ACAA2 or ACAD9

49. Formation of Hexanoic Acid
   H2O + Hexanoyl Coenzyme A (N-C6:0Coenzyme A) => Caproic Acid + CoA + H+  (cytoplasm)
   Note: 5-OH-hexanoic acid, found in patients urine was considered to arise from the (w-1) oxidation of accumulating hexanoic acid, and a xenobiotic origin was also considered probable.

50. Formation of 5-Hydroxy-Hexanoate
   Caproic Acid + H+ + NADPH + Oxygen => 5-Hydroxyhexanoic Acid + H2O + NADP+  (cytoplasm)
   Note: 5-OH-hexanoic acid, found in patients urine was considered to arise from the (w-1) oxidation of accumulating hexanoic acid, and a xenobiotic origin was also considered probable.

51. Carnitine Transferase
   7Z,10Z,13Z,16Z,19Z-Docosapentaenoylcarnitine + CoA + 4 H+ => Docosa-7,10,13,16,19-All-Cis-Pentaenoyl Coenzyme A + L-Carnitine  (mitochondrion)

52. Enoyl Coenzyme A Hydratase, EC 4.2.1.17, 1.1.1.35, 1.1.1.211, 1.3.8.7, 1.3.8.8, 1.3.8.9, 2.3.1.16
   Docosa-7,10,13,16,19-All-Cis-Pentaenoyl Coenzyme A + 10 CoA + 5 FAD + 10 H2O + 10 NAD+ => 11 Acetyl Coenzyme A + 5 FADH2 + 10 H+ + 10 NADH  (mitochondrion)
   Genes: ACAA1 or HSD17B10 or ACADVL or HADHA or ACADL or ACADM or ECHS1 or HADHB or HADH or ACAA2 or ACAD9

53. Carnitine Transferase, EC 2.7.1.74
   CoA + 4Z,7Z,10Z,13Z,16Z-Docosapentaenoylcarnitine + 4 H+ => L-Carnitine + (4Z,7Z,10Z,13Z,16Z)-Docosapentaenoyl Coenzyme A  (mitochondrion)

54. Beta Oxidation of Fatty Acid, EC 4.2.1.74
   2 CoA + (4Z,7Z,10Z,13Z,16Z)-Docosapentaenoyl Coenzyme A + 2 H2O + 2 NAD+ => 2 Acetyl Coenzyme A + 2 H+ + Gamma-Linolenoyl Coenzyme A + 2 NADH  (mitochondrion)
   Genes: ACADM or ACADS
   Note: _2 rounds of beta-ox, plus a loss of 2 degrees of desatuartion, so no fad is oxidized peroxisomal (very long chain FA) c22:5,n-6 -> c18:3, n-6 - final '6' in abbreviation indicates omega6 FA 4 step FAO lumped for 2 rounds  also includes EC 1.1.1.35, 1.1.1.211, 1.3.3.6, 4.2.1.17, 4.2.1.74 NJ

55. Beta Oxidation of Fatty Acid, EC 4.2.1.74
   5 CoA + 5 H2O + Gamma-Linolenoyl Coenzyme A + 5 NAD+ + 2 Oxygen => 5 Acetyl Coenzyme A + 2 Hydrogen Peroxide + 5 H+ + 5 NADH + Octanoyl Coenzyme A (N-C8:0 Coenzyme A)  (mitochondrion)
   Genes: ACADM or ACADS
   Note: _5 rounds of beta ox, 3 degrees loss of saturation -> only 2 fad oxidized to fadh2 - in peroxisome, no fad, 1ste set of beta-ox is by acyl-coa oxidase (passes electrons directly to o2 -> h2o2) peroxisomal (very long chain FA) c18:3,n-6 -> c8:0, 4 step FAO lumped for 2 rounds  also includes EC 1.1.1.35, 1.1.1.211, 1.3.3.6, 4.2.1.17, 4.2.1.74 NJ

56. Beta Oxidation of Long Chain Fatty Acid, EC 4.2.1.74
   CoA + (4Z,7Z,10Z,13Z,16Z)-Docosapentaenoyl Coenzyme A + H2O + NAD+ + Oxygen => Acetyl Coenzyme A + Hydrogen Peroxide + H+ + NADH + Eicosa-5,8,11,14,17-All-Cis-Pentaenoyl Coenzyme A  (mitochondrion)
   Genes: ACADS or ACADM
   Note: _1 round beta ox - c22:5,n-3 -> c20:5, n-3 - final '3' in abbreviation indicates omega3 FA 4 step FAO lumped for 2 rounds  also includes EC 1.1.1.35, 1.1.1.211, 1.3.3.6, 4.2.1.17, 4.2.1.74 NJ

57. Enoyl Coenzyme A Hydratase, EC 4.2.1.17, 1.1.1.35, 1.1.1.211, 1.3.8.7, 1.3.8.8, 1.3.8.9, 2.3.1.16
   10 CoA + (4Z,7Z,10Z,13Z,16Z)-Docosapentaenoyl Coenzyme A + 5 FAD + 10 H2O + 10 NAD+ => 11 Acetyl Coenzyme A + 5 FADH2 + 10 H+ + 10 NADH  (mitochondrion)
   Genes: ACAA1 or HSD17B10 or ACADVL or HADHA or ACADL or ACADM or ECHS1 or HADHB or HADH or ACAA2 or ACAD9

58. Carnitine Transferase
   CoA + 8Z,11Z,14Z-Eicosatrienoylcarnitine + 4 H+ => L-Carnitine + Dihomo-Gamma-Linolenyl Coenzyme A  (mitochondrion)

59. Beta Oxidation of Fatty Acid, EC 4.2.1.74
   CoA + Dihomo-Gamma-Linolenyl Coenzyme A + FAD + H2O + NAD+ => Acetyl Coenzyme A + FADH2 + H+ + Gamma-Linolenoyl Coenzyme A + NADH  (mitochondrion)
   Genes: ACADS or ACADM
   Note: c20:3 -> c18:3 4 step FAO lumped also includes EC 1.1.1.35, 1.1.1.211, 1.3.3.6, 4.2.1.17, 4.2.1.74 NJ

60. Carnitine Transferase, EC 4.2.1.17
   CoA + 8Z,11Z,14Z,17Z-Eicosatetraenoylcarnitine + 4 H+ => L-Carnitine + (8Z,11Z,14Z,17Z)-Eicosatetraenoyl Coenzyme A  (mitochondrion)

61. Beta Oxidation Fatty Acid, EC 4.2.1.74
   CoA + (8Z,11Z,14Z,17Z)-Eicosatetraenoyl Coenzyme A + FAD + H2O + NAD+ => Acetyl Coenzyme A + FADH2 + H+ + NADH + Stearidonoyl Coenzyme A  (mitochondrion)
   Genes: ACADS or ACADM
   Note: _1 rounds of beta ox c20:4 -> c18:4 4 step FAO lumped for 2 rounds  also includes EC 1.1.1.35, 1.1.1.211, 1.3.3.6, 4.2.1.17, 4.2.1.74 NJ

62. Enoyl Coenzyme A Hydratase, EC 4.2.1.17, 1.1.1.35, 1.1.1.211, 1.3.8.7, 1.3.8.8, 1.3.8.9, 2.3.1.16
   9 CoA + (8Z,11Z,14Z,17Z)-Eicosatetraenoyl Coenzyme A + 5 FAD + 9 H2O + 9 NAD+ => 10 Acetyl Coenzyme A + 5 FADH2 + 9 H+ + 9 NADH  (mitochondrion)
   Genes: ACAA1 or HSD17B10 or ACADVL or HADHA or ACADL or ACADM or ECHS1 or HADHB or HADH or ACAA2 or ACAD9

63. Carnitine Transferase, EC 2.6.1.1
   CoA + Elaidic carnitine + 4 H+ => L-Carnitine + (2E)-Octadecenoyl Coenzyme A  (mitochondrion)

64. Formation of Ethylmalonyl Coa
   Butanoyl Coenzyme A + CO2 => Ethylmalonyl Coenzyme A + H+  (cytoplasm)
   Note: Ethylmalonic acid, adipic acid, and hexanoylglycine are metabolically interrelated and must be considered as one group distinct from the other metabolites for the following reasons. Therefore, the carboxylation of butyryl-CoA is actually the only major mechanism for ethylmalonate synthesis.

65. Formation of Ethylmalonic Acid
   Ethylmalonyl Coenzyme A + H2O => CoA + Ethylmalonic Acid + H+  (cytoplasm)
   Note: Ethylmalonic acid, adipic acid, and hexanoylglycine are metabolically interrelated and must be considered as one group distinct from the other metabolites for the following reasons. Therefore, the carboxylation of butyryl-CoA is actually the only major mechanism for ethylmalonate synthesis.

66. Formation of Methyl-Succinyl Coa, EC 1.1.1.27
   Ethylmalonyl Coenzyme A => Methyl-Succinyl Coenzyme A  (cytoplasm)
   Note: Three new metabolites of medium-chain fatty acid oxidation, 3-, 6- and 7-hydroxyoctanoyl beta-D-glucuronide, were identified in the urine of six infants who were fed a diet enriched in medium-chain triglycerides (MCT). Glucuronides were extracted from the urine by organic solvent extraction with ethyl acetate and by solid-phase extraction on Sep-Pak C18 cartridges. The compounds of interest were also purified from the organic solvent extract by preparative one-dimensional thin-layer chromatography. Cleavage of the glucuronides was achieved by either alkaline hydrolysis or enzymatic hydrolysis 

67. Formation of Methyl-Succinate
   H2O + Methyl-Succinyl Coenzyme A => CoA + H+ + Methyl-Succinate  (cytoplasm)
   Note: Three new metabolites of medium-chain fatty acid oxidation, 3-, 6- and 7-hydroxyoctanoyl beta-D-glucuronide, were identified in the urine of six infants who were fed a diet enriched in medium-chain triglycerides (MCT). Glucuronides were extracted from the urine by organic solvent extraction with ethyl acetate and by solid-phase extraction on Sep-Pak C18 cartridges. The compounds of interest were also purified from the organic solvent extract by preparative one-dimensional thin-layer chromatography. Cleavage of the glucuronides was achieved by either alkaline hydrolysis or enzymatic hydrolysis 

68. C180 Fatty Acid Activation, EC 6.2.1.3
   ATP + CoA + Octadecanoate (N-C18:0) => AMP + Diphosphate + Stearoyl Coenzyme A (N-C18:0 Coenzyme A)  (cytoplasm)
   Genes: ACSL3 or ACSL5 or ACSL1
   Note: TV catalyzed by acyl-CoA synthetases

69. C181 Fatty Acid Activation, EC 6.2.1.3
   ATP + CoA + Octadecenoate (N-C18:1) => AMP + Octadecenoyl Coenzyme A (N-C18:1 Coenzyme A) + Diphosphate  (cytoplasm)
   Genes: ACSL1 or ACSL3 or ACSL4 or ACSBG2
   Note: TV catalyzed by acyl-CoA synthetases

70. Fatty-Acid- Coenzyme A Ligase, EC 6.2.1.3
   ATP + CoA + Pristanic Acid => AMP + Diphosphate + Pristanoyl Coenzyme A  (cytoplasm)
   Genes: SLC27A2
   Note: current models suggest COAL activity occurs on outer peroxisomal membrane NJ

71. Fatty-Acid- Coenzyme A Ligase, EC 6.2.1.3
   ATP + CoA + Phytanate => AMP + Phytanoyl Coenzyme A + Diphosphate  (cytoplasm)
   Genes: SLC27A2

72. Fatty-Acid- Coenzyme A Ligase (Octanoate), EC 6.2.1.2
   ATP + CoA + Octanoate (N-C8:0) => AMP + Octanoyl Coenzyme A (N-C8:0 Coenzyme A) + Diphosphate  (cytoplasm)
   Genes: ACSL3
   Note: JLR Also 6.2.1.3

73. Fatty Acid Activation (C15), Peroxisomal
   ATP + CoA + Pristanic Acid => AMP + Diphosphate + Pristanoyl Coenzyme A  (peroxisome)
   Genes: SLC27A2
   Evidence: PMID 11591435

74. Fatty Acid Activation (C16Br), Peroxisomal
   ATP + CoA + Phytanate => AMP + Phytanoyl Coenzyme A + Diphosphate  (peroxisome)
   Genes: SLC27A2

75. Beta Oxidation of Long Chain Fatty Acid, EC 4.2.1.74
   CoA + (4Z,7Z,10Z,13Z,16Z)-Docosapentaenoyl Coenzyme A + H2O + NAD+ + Oxygen => Acetyl Coenzyme A + Hydrogen Peroxide + H+ + NADH + Eicosa-5,8,11,14,17-All-Cis-Pentaenoyl Coenzyme A  (peroxisome)
   Genes: ((ACOX1) and (HSD17B4) and (ACAA1)) or ((ACAA1) and (ACOX1) and (EHHADH))
   Note: _1 round beta ox - in peroxisome, no fad, 1ste set of beta-ox is by acyl-coa oxidase (passes electrons directly to o2 -> h2o2) peroxisomal (very long chain FA) c22:5,n-3 -> c20:5, n-3 - final '3' in abbreviation indicates omega3 FA 4 step FAO lumped for 2 rounds  also includes EC 1.1.1.35, 1.1.1.211, 1.3.3.6, 4.2.1.17, 4.2.1.74 NJ

76. Carnitine O-Acetyltransferase, Reverse Direction, Peroxisomal, EC 2.3.1.7
   Acetyl Coenzyme A + L-Carnitine <=> O-Acetylcarnitine + CoA  (peroxisome)
   Genes: CRAT

77. Fatty Acid Beta Oxidation (C5->C5Oh), Mitochondrial
   3-Methylbut-2-Enoyl Coenzyme A + H2O => 3-Hydroxyisovaleryl Coenzyme A  (mitochondrion)
   Note: alpha keto acid decarboxylase catalyzes leucine degradation, due to the absence of the next enzyme i.e acyl coA dehydrogenase isovaleryl coA accumulates and combines with free carnitine forming C5OH fattyl acyl carnitine.HMDB00754

78. Palmitoyl Coenzyme A Hydrolase, EC 3.1.2.2
   Lauroyl Coenzyme A + H2O => CoA + Dodecanoic Acid + H+  (cytoplasm)
   Genes: ACOT7 or ACOT2 or BAAT or ACOT4 or ACOT1 or ACOT6 or LOC344967

79. Palmitoyl Coenzyme A Hydrolase, EC 3.1.2.2
   Tridecanoyl Coenzyme A + H2O => Tridecanoic Acid + CoA + H+  (cytoplasm)
   Genes: ACOT7 or ACOT2 or BAAT or ACOT4 or ACOT1 or ACOT6 or LOC344967

80. Palmitoyl Coenzyme A Hydrolase, EC 3.1.2.2
   9E-Tetradecenoyl Coenzyme A + H2O => CoA + H+ + 9E-Tetradecenoic Acid (N-C14:1)  (cytoplasm)
   Genes: ACOT7 or ACOT2 or BAAT or ACOT4 or ACOT1 or ACOT6 or LOC344967

81. Palmitoyl Coenzyme A Hydrolase, EC 3.1.2.2
   Cis-Myrist-7-Enoyl Coenzyme A + H2O => 7Z-Tetradecenoic Acid + CoA + H+  (cytoplasm)
   Genes: ACOT7 or ACOT2 or BAAT or ACOT4 or ACOT1 or ACOT6 or LOC344967

82. Palmitoyl Coenzyme A Hydrolase, EC 3.1.2.2
   5Z-Tetradecenoyl Coenzyme A + H2O => 5Z-Tetradecenoic Acid + CoA + H+  (cytoplasm)
   Genes: ACOT7 or ACOT2 or BAAT or ACOT4 or ACOT1 or ACOT6 or LOC344967

83. Palmitoyl Coenzyme A Hydrolase, EC 3.1.2.2
   H2O + Palmitoleyl Coenzyme A => CoA + H+ + Hexadecenoate (N-C16:1)  (cytoplasm)
   Genes: ACOT7 or ACOT2 or BAAT or ACOT4 or ACOT1 or ACOT6 or LOC344967

84. Palmitoyl Coenzyme A Hydrolase, EC 3.1.2.2
   7Z-Hexadecenoyl Coenzyme A + H2O => 7Z-Hexadecenoic Acid + CoA + H+  (cytoplasm)
   Genes: ACOT7 or ACOT2 or BAAT or ACOT4 or ACOT1 or ACOT6 or LOC344967

85. Palmitoyl Coenzyme A Hydrolase, EC 3.1.2.2
   10Z-Heptadecenoyl Coenzyme A + H2O => 10Z-Heptadecenoic Acid + CoA + H+  (cytoplasm)
   Genes: ACOT7 or ACOT2 or BAAT or ACOT4 or ACOT1 or ACOT6 or LOC344967

86. Palmitoyl Coenzyme A Hydrolase, EC 3.1.2.2
   9Z-Heptadecenoyl Coenzyme A + H2O => 9Z-Heptadecenoic Acid + CoA + H+  (cytoplasm)
   Genes: ACOT7 or ACOT2 or BAAT or ACOT4 or ACOT1 or ACOT6 or LOC344967

87. Palmitoyl Coenzyme A Hydrolase, EC 3.1.2.2
   13Z-Octadecenoyl Coenzyme A + H2O => 13Z-Octadecenoic Acid + CoA + H+  (cytoplasm)
   Genes: ACOT7 or ACOT2 or BAAT or ACOT4 or ACOT1 or ACOT6 or LOC344967

88. Palmitoyl Coenzyme A Hydrolase, EC 3.1.2.2
   H2O + 11Z-Octadecenoyl Coenzyme A => CoA + H+ + Vaccenic Acid  (cytoplasm)
   Genes: ACOT7 or ACOT2 or BAAT or ACOT4 or ACOT1 or ACOT6 or LOC344967

89. Palmitoyl Coenzyme A Hydrolase, EC 3.1.2.2
   9E-Octadecenoic Acid + H2O => CoA + (9E)-Octadecenoic Acid + H+  (cytoplasm)
   Genes: ACOT7 or ACOT2 or BAAT or ACOT4 or ACOT1 or ACOT6 or LOC344967

90. Palmitoyl Coenzyme A Hydrolase, EC 3.1.2.2
   7Z-Octadecenoyl Coenzyme A + H2O => 7Z-Octadecenoic Acid + CoA + H+  (cytoplasm)
   Genes: ACOT7 or ACOT2 or BAAT or ACOT4 or ACOT1 or ACOT6 or LOC344967

91. Palmitoyl Coenzyme A Hydrolase, EC 3.1.2.2
   H2O + (6Z,9Z)-Octadecadienoyl Coenzyme A => CoA + H+ + Linoelaidic Acid (All Trans C18:2)  (cytoplasm)
   Genes: ACOT7 or ACOT2 or BAAT or ACOT4 or ACOT1 or ACOT6 or LOC344967

92. Palmitoyl Coenzyme A Hydrolase, EC 3.1.2.2
   Nonadecanoyl Coenzyme A + H2O => Nonadecanoic Acid + CoA + H+  (cytoplasm)
   Genes: ACOT7 or ACOT2 or BAAT or ACOT4 or ACOT1 or ACOT6 or LOC344967